1196163.3 (emmamglass/PATHGENN): D-Alanine metabolism
Organism: Listeria monocytogenes serotype 1/2b str. 10-0810
4 reactions and 7 genes.
The model file names no subsystems; reactions are grouped by the subsystem or pathway that their identifiers have in BiGG, VMH, KEGG or MetaCyc, so a group may be only a fragment of its pathway.
The model names genes by KEGG entries, such as lmc:Lm4b_00904. These are probably homologs, not this organism's own genes.

- L-Alanine <=> D-Alanine in the cytosol. ALAR (EC 5.1.1.1), encoded by lmc:Lm4b_00904 or rrs:RoseRS_2559.
- D-Alanine + (Ribitol phosphate)n + ATP <=> O-D-Alanyl-poly(ribitol phosphate) + PPi + AMP + H+ in the cytosol. D-Alanine:poly(ribitol phosphate) ligase (AMP-forming) (EC 6.1.1.13), encoded by lmog:BN389_10040 or lmo:lmo0972.
- ATP + 2 D-Alanine => ADP + Phosphate + H+ + Ala-Ala in the cytosol. ALAALAr (EC 6.3.2.4), encoded by emt:CPZ25_010890 or lmf:LMOf2365_0872.
- 2-Oxoglutarate + D-Alanine <=> Pyruvate + D-Glutamate in the cytosol. D-Alanine Aminotransferase (EC 2.6.1.21), encoded by lmf:LMOf2365_1641.